One subsystem of 1916227.0 (lanl/friendlyNets), a genome-scale metabolic model of Candidatus Gastranaerophilales bacterium HUM_14: 11 reactions and 9 genes.
The model file names no subsystems; reactions are grouped by the subsystem or pathway that their identifiers have in BiGG, VMH, KEGG or MetaCyc, so a group may be only a fragment of its pathway.

1. N-acetylmuramate 6-phosphate hydro-lyase (N-acetyl-D-glucosamine 6-phosphate forming), EC 4.2.1.126
   H2O + MurNAc 6-phosphate <=> D-Lactate + H+ + N-Acetyl-D-glucosamine 6-phosphate  (cytosol)
   Genes: DAB06456.1

2. N-Acetyl-D-glucosamine-6-phosphate amidohydrolase, EC 3.5.1.25
   N-Acetyl-D-glucosamine 6-phosphate + H2O <=> Acetate + D-Glucosamine phosphate  (cytosol)
   Genes: DAB05130.1

3. D-Glucosamine 1-phosphate 1,6-phosphomutase, EC 5.4.2.10
   D-Glucosamine1-phosphate <=> D-Glucosamine phosphate  (cytosol)
   Genes: DAB05760.1

4. N-Acetyl-D-glucosamine 6-phosphate 2-epimerase, EC 5.1.3.9
   N-Acetyl-D-glucosamine 6-phosphate <=> N-Acetylmannosamine 6-phosphate  (cytosol)
   Genes: DAB05439.1

5. UDP-N-acetylmuramate:NADP+ oxidoreductase, EC 1.1.1.158, 1.3.1.98
   NADP + UDP-MurNAc <=> UDP-N-acetylglucosamine enolpyruvate + NADPH + H+  (cytosol)
   Genes: DAB05029.1

6. chitobiose N-acetylglucosaminohydrolase, EC 3.2.1.52
   Chitobiose + H2O => 2 N-Acetyl-D-glucosamine  (cytosol)
   Genes: DAB07208.1

7. Acetyl-CoA:D-glucosamine-1-phosphate N-acetyltransferase, EC 2.3.1.157
   D-Glucosamine1-phosphate + Acetyl-CoA => N-Acetyl-D-glucosamine1-phosphate + CoA + H+  (cytosol)
   Genes: DAB07365.1 and DAB07365.1

8. UTP:N-acetyl-alpha-D-glucosamine-1-phosphate uridylyltransferase, EC 2.7.7.23
   UTP + N-Acetyl-D-glucosamine1-phosphate => PPi + UDP-N-acetylglucosamine  (cytosol)
   Genes: DAB07365.1 and DAB07365.1

9. UDP-N-acetyl-D-glucosamine 2-epimerase, EC 3.2.1.183, 5.1.3.14
   H2O + UDP-N-acetylglucosamine => N-Acetyl-D-mannosamine + UDP  (cytosol)
   Genes: DAB07431.1

10. UDP-N-acetyl-D-glucosamine 2-epimerase, EC 5.1.3.14
   UDP-N-acetylglucosamine <=> UDP-N-acetyl-D-mannosamine  (cytosol)
   Genes: DAB07431.1

11. Phosphoenolpyruvate:UDP-N-acetyl-D-glucosamine 1-carboxyvinyl-transferase, EC 2.5.1.7
   UDP-N-acetylglucosamine + Phosphoenolpyruvate => Phosphate + UDP-N-acetylglucosamine enolpyruvate  (cytosol)
   Genes: DAB08990.1

Subsystem: Amino sugar and nucleotide sugar metabolism